A KEGG organism pathway
Organism: Wolbachia endosymbiont strain TRS of Brugia malayi (Prokaryotes > Bacteria > Alphaproteobacteria > Wolbachia) (part 1 of 3)
The steps and any description are KEGG's general ones. This genome's genes are matched to them by orthology.

## Reaction sequence 1
(1) Acetyl-[acyl-carrier protein] + Malonyl-[acyl-carrier protein] <=> Acetoacetyl-[acp]. Acetyl-[acyl-carrier protein] + Malonyl-[acyl-carrier protein] <=> Acetoacetyl-[acp] + CO2 + Acyl-carrier protein (R04355, EC 2.3.1.179). Catalysed by 3-oxoacyl-[acyl-carrier-protein] synthase II: Wbm0739.
(2) Acetoacetyl-[acp] <=> (3R)-3-Hydroxybutanoyl-[acyl-carrier protein]. (3R)-3-Hydroxybutanoyl-[acyl-carrier protein] + NADP+ <=> Acetoacetyl-[acp] + NADPH + H+ (R04533, EC 1.1.1.100). Catalysed by 3-oxoacyl-[acyl-carrier protein] reductase: Wbm0310.
(3) (3R)-3-Hydroxybutanoyl-[acyl-carrier protein] <=> But-2-enoyl-[acyl-carrier protein]. (3R)-3-Hydroxybutanoyl-[acyl-carrier protein] <=> But-2-enoyl-[acyl-carrier protein] + H2O (R04428, EC 4.2.1.59). Catalysed by 3-hydroxyacyl-[acyl-carrier-protein] dehydratase: Wbm0052.
(4) But-2-enoyl-[acyl-carrier protein] <=> Butyryl-[acp]. Butyryl-[acp] + NAD+ <=> But-2-enoyl-[acyl-carrier protein] + NADH + H+ (R04429, EC 1.3.1.9). Catalysed by enoyl-[acyl-carrier protein] reductase I: Wbm0470; enoyl-[acyl-carrier protein] reductase II: Wbm0753. Alternatively: Butyryl-[acp] + NADP+ <=> But-2-enoyl-[acyl-carrier protein] + NADPH + H+ (R04430, EC 1.3.1.10). Catalysed by enoyl-[acyl-carrier protein] reductase I: Wbm0470.
(5) Butyryl-[acp] + Malonyl-[acyl-carrier protein] <=> 3-Oxohexanoyl-[acp]. Butyryl-[acp] + Malonyl-[acyl-carrier protein] <=> 3-Oxohexanoyl-[acp] + CO2 + Acyl-carrier protein (R04952, EC 2.3.1.179). Catalysed by 3-oxoacyl-[acyl-carrier-protein] synthase II: Wbm0739.
(6) 3-Oxohexanoyl-[acp] <=> (3R)-3-Hydroxyhexanoyl-[acyl-carrier protein]. (3R)-3-Hydroxyhexanoyl-[acyl-carrier protein] + NADP+ <=> 3-Oxohexanoyl-[acp] + NADPH + H+ (R04953, EC 1.1.1.100). Catalysed by 3-oxoacyl-[acyl-carrier protein] reductase: Wbm0310.
(7) (3R)-3-Hydroxyhexanoyl-[acyl-carrier protein] <=> trans-Hex-2-enoyl-[acp]. (3R)-3-Hydroxyhexanoyl-[acyl-carrier protein] <=> trans-Hex-2-enoyl-[acp] + H2O (R04954, EC 4.2.1.59). Catalysed by 3-hydroxyacyl-[acyl-carrier-protein] dehydratase: Wbm0052.
(8) trans-Hex-2-enoyl-[acp] <=> Hexanoyl-[acp]. Hexanoyl-[acp] + NAD+ <=> trans-Hex-2-enoyl-[acp] + NADH + H+ (R04955, EC 1.3.1.9). Catalysed by enoyl-[acyl-carrier protein] reductase I: Wbm0470; enoyl-[acyl-carrier protein] reductase II: Wbm0753. Alternatively: Hexanoyl-[acp] + NADP+ <=> trans-Hex-2-enoyl-[acp] + NADPH + H+ (R04956, EC 1.3.1.10). Catalysed by enoyl-[acyl-carrier protein] reductase I: Wbm0470.
(9) Hexanoyl-[acp] + Malonyl-[acyl-carrier protein] <=> 3-Oxooctanoyl-[acp]. Hexanoyl-[acp] + Malonyl-[acyl-carrier protein] <=> 3-Oxooctanoyl-[acp] + CO2 + Acyl-carrier protein (R04957, EC 2.3.1.179). Catalysed by 3-oxoacyl-[acyl-carrier-protein] synthase II: Wbm0739.
(10) 3-Oxooctanoyl-[acp] <=> (3R)-3-Hydroxyoctanoyl-[acyl-carrier protein]. (3R)-3-Hydroxyoctanoyl-[acyl-carrier protein] + NADP+ <=> 3-Oxooctanoyl-[acp] + NADPH + H+ (R04536, EC 1.1.1.100). Catalysed by 3-oxoacyl-[acyl-carrier protein] reductase: Wbm0310.
(11) (3R)-3-Hydroxyoctanoyl-[acyl-carrier protein] <=> trans-Oct-2-enoyl-[acp]. (3R)-3-Hydroxyoctanoyl-[acyl-carrier protein] <=> trans-Oct-2-enoyl-[acp] + H2O (R04537, EC 4.2.1.59). Catalysed by 3-hydroxyacyl-[acyl-carrier-protein] dehydratase: Wbm0052.
(12) trans-Oct-2-enoyl-[acp] <=> Octanoyl-[acp]. Octanoyl-[acp] + NAD+ <=> trans-Oct-2-enoyl-[acp] + NADH + H+ (R04958, EC 1.3.1.9). Catalysed by enoyl-[acyl-carrier protein] reductase I: Wbm0470; enoyl-[acyl-carrier protein] reductase II: Wbm0753. Alternatively: Octanoyl-[acp] + NADP+ <=> trans-Oct-2-enoyl-[acp] + NADPH + H+ (R04959, EC 1.3.1.10). Catalysed by enoyl-[acyl-carrier protein] reductase I: Wbm0470.
(13) Octanoyl-[acp] + Malonyl-[acyl-carrier protein] <=> 3-Oxodecanoyl-[acp]. Octanoyl-[acp] + Malonyl-[acyl-carrier protein] <=> 3-Oxodecanoyl-[acp] + CO2 + Acyl-carrier protein (R04960, EC 2.3.1.179). Catalysed by 3-oxoacyl-[acyl-carrier-protein] synthase II: Wbm0739.
(14) 3-Oxodecanoyl-[acp] <=> (3R)-3-Hydroxydecanoyl-[acyl-carrier protein]. (3R)-3-Hydroxydecanoyl-[acyl-carrier protein] + NADP+ <=> 3-Oxodecanoyl-[acp] + NADPH (R04534, EC 1.1.1.100). Catalysed by 3-oxoacyl-[acyl-carrier protein] reductase: Wbm0310.
(15) (3R)-3-Hydroxydecanoyl-[acyl-carrier protein] <=> trans-Dec-2-enoyl-[acp]. (3R)-3-Hydroxydecanoyl-[acyl-carrier protein] <=> trans-Dec-2-enoyl-[acp] + H2O (R04535, EC 4.2.1.59). Catalysed by 3-hydroxyacyl-[acyl-carrier-protein] dehydratase: Wbm0052.
(16) trans-Dec-2-enoyl-[acp] <=> Decanoyl-[acp]. Decanoyl-[acp] + NAD+ <=> trans-Dec-2-enoyl-[acp] + NADH + H+ (R04961, EC 1.3.1.9). Catalysed by enoyl-[acyl-carrier protein] reductase I: Wbm0470; enoyl-[acyl-carrier protein] reductase II: Wbm0753. Alternatively: Decanoyl-[acp] + NADP+ <=> trans-Dec-2-enoyl-[acp] + NADPH + H+ (R04962, EC 1.3.1.10). Catalysed by enoyl-[acyl-carrier protein] reductase I: Wbm0470.
(17) Decanoyl-[acp] + Malonyl-[acyl-carrier protein] <=> 3-Oxododecanoyl-[acp]. Decanoyl-[acp] + Malonyl-[acyl-carrier protein] <=> 3-Oxododecanoyl-[acp] + CO2 + Acyl-carrier protein (R04963, EC 2.3.1.179). Catalysed by 3-oxoacyl-[acyl-carrier-protein] synthase II: Wbm0739.
(18) 3-Oxododecanoyl-[acp] <=> (3R)-3-Hydroxydodecanoyl-[acyl-carrier protein]. (3R)-3-Hydroxydodecanoyl-[acyl-carrier protein] + NADP+ <=> 3-Oxododecanoyl-[acp] + NADPH + H+ (R04964, EC 1.1.1.100). Catalysed by 3-oxoacyl-[acyl-carrier protein] reductase: Wbm0310.
(19) (3R)-3-Hydroxydodecanoyl-[acyl-carrier protein] <=> trans-Dodec-2-enoyl-[acp]. (3R)-3-Hydroxydodecanoyl-[acyl-carrier protein] <=> trans-Dodec-2-enoyl-[acp] + H2O (R04965, EC 4.2.1.59). Catalysed by 3-hydroxyacyl-[acyl-carrier-protein] dehydratase: Wbm0052.
(20) trans-Dodec-2-enoyl-[acp] <=> Dodecanoyl-[acyl-carrier protein]. Dodecanoyl-[acyl-carrier protein] + NAD+ <=> trans-Dodec-2-enoyl-[acp] + NADH + H+ (R04724, EC 1.3.1.9). Catalysed by enoyl-[acyl-carrier protein] reductase I: Wbm0470; enoyl-[acyl-carrier protein] reductase II: Wbm0753. Alternatively: Dodecanoyl-[acyl-carrier protein] + NADP+ <=> trans-Dodec-2-enoyl-[acp] + NADPH + H+ (R04725, EC 1.3.1.10). Catalysed by enoyl-[acyl-carrier protein] reductase I: Wbm0470.
(21) Dodecanoyl-[acyl-carrier protein] + Malonyl-[acyl-carrier protein] <=> 3-Oxotetradecanoyl-[acp]. Dodecanoyl-[acyl-carrier protein] + Malonyl-[acyl-carrier protein] <=> 3-Oxotetradecanoyl-[acp] + CO2 + Acyl-carrier protein (R04726, EC 2.3.1.179). Catalysed by 3-oxoacyl-[acyl-carrier-protein] synthase II: Wbm0739.
(22) 3-Oxotetradecanoyl-[acp] <=> (3R)-3-Hydroxytetradecanoyl-[acyl-carrier protein]. (3R)-3-Hydroxytetradecanoyl-[acyl-carrier protein] + NADP+ <=> 3-Oxotetradecanoyl-[acp] + NADPH + H+ (R04566, EC 1.1.1.100). Catalysed by 3-oxoacyl-[acyl-carrier protein] reductase: Wbm0310.
(23) (3R)-3-Hydroxytetradecanoyl-[acyl-carrier protein] <=> trans-Tetradec-2-enoyl-[acp]. (3R)-3-Hydroxytetradecanoyl-[acyl-carrier protein] <=> trans-Tetradec-2-enoyl-[acp] + H2O (R04568, EC 4.2.1.59). Catalysed by 3-hydroxyacyl-[acyl-carrier-protein] dehydratase: Wbm0052.
(24) trans-Tetradec-2-enoyl-[acp] <=> Tetradecanoyl-[acp]. Tetradecanoyl-[acp] + NAD+ <=> trans-Tetradec-2-enoyl-[acp] + NADH + H+ (R04966, EC 1.3.1.9). Catalysed by enoyl-[acyl-carrier protein] reductase I: Wbm0470; enoyl-[acyl-carrier protein] reductase II: Wbm0753. Alternatively: Tetradecanoyl-[acp] + NADP+ <=> trans-Tetradec-2-enoyl-[acp] + NADPH + H+ (R04967, EC 1.3.1.10). Catalysed by enoyl-[acyl-carrier protein] reductase I: Wbm0470.
(25) Tetradecanoyl-[acp] + Malonyl-[acyl-carrier protein] <=> 3-Oxohexadecanoyl-[acp]. Tetradecanoyl-[acp] + Malonyl-[acyl-carrier protein] <=> 3-Oxohexadecanoyl-[acp] + CO2 + Acyl-carrier protein (R04968, EC 2.3.1.179). Catalysed by 3-oxoacyl-[acyl-carrier-protein] synthase II: Wbm0739.
(26) 3-Oxohexadecanoyl-[acp] <=> (3R)-3-Hydroxypalmitoyl-[acyl-carrier protein]. (3R)-3-Hydroxypalmitoyl-[acyl-carrier protein] + NADP+ <=> 3-Oxohexadecanoyl-[acp] + NADPH + H+ (R04543, EC 1.1.1.100). Catalysed by 3-oxoacyl-[acyl-carrier protein] reductase: Wbm0310.
(27) (3R)-3-Hydroxypalmitoyl-[acyl-carrier protein] <=> trans-Hexadec-2-enoyl-[acp]. (3R)-3-Hydroxypalmitoyl-[acyl-carrier protein] <=> trans-Hexadec-2-enoyl-[acp] + H2O (R04544, EC 4.2.1.59). Catalysed by 3-hydroxyacyl-[acyl-carrier-protein] dehydratase: Wbm0052.
(28) trans-Hexadec-2-enoyl-[acp] <=> Hexadecanoyl-[acp]. Hexadecanoyl-[acp] + NAD+ <=> trans-Hexadec-2-enoyl-[acp] + NADH + H+ (R04969, EC 1.3.1.9). Catalysed by enoyl-[acyl-carrier protein] reductase I: Wbm0470; enoyl-[acyl-carrier protein] reductase II: Wbm0753. Alternatively: Hexadecanoyl-[acp] + NADP+ <=> trans-Hexadec-2-enoyl-[acp] + NADPH + H+ (R04970, EC 1.3.1.10). Catalysed by enoyl-[acyl-carrier protein] reductase I: Wbm0470.

## Reaction sequence 2
(1) Acetyl-CoA + Oxaloacetate <=> Citrate. Citrate + CoA <=> Acetyl-CoA + H2O + Oxaloacetate (R00351, EC 2.3.3.1). Catalysed by citrate synthase: Wbm0735.
(2) Citrate <=> Isocitrate. Citrate <=> cis-Aconitate + H2O (R01325, EC 4.2.1.3). Catalysed by aconitate hydratase A / 2-methylisocitrate dehydratase: Wbm0540. Then: Isocitrate <=> cis-Aconitate + H2O (R01900, EC 4.2.1.3). Catalysed by aconitate hydratase A / 2-methylisocitrate dehydratase: Wbm0540. Alternatively: Citrate <=> Isocitrate (R01324, EC 4.2.1.3). Catalysed by aconitate hydratase A / 2-methylisocitrate dehydratase: Wbm0540.
(3) Isocitrate <=> 2-Oxoglutarate. Isocitrate + NADP+ <=> Oxalosuccinate + NADPH + H+ (R01899, EC 1.1.1.42). Catalysed by isocitrate dehydrogenase: Wbm0367. Then: Oxalosuccinate <=> 2-Oxoglutarate + CO2 (R00268, EC 1.1.1.42). Catalysed by isocitrate dehydrogenase: Wbm0367. Alternatively: Isocitrate + NADP+ <=> 2-Oxoglutarate + CO2 + NADPH + H+ (R00267, EC 1.1.1.42). Catalysed by isocitrate dehydrogenase: Wbm0367.
(4) 2-Oxoglutarate + Enzyme N6-(lipoyl)lysine => [Dihydrolipoyllysine-residue succinyltransferase] S-succinyldihydrolipoyllysine. 2-Oxoglutarate + Thiamin diphosphate <=> 3-Carboxy-1-hydroxypropyl-ThPP + CO2 (R00621, EC 1.2.4.2). Catalysed by 2-oxoglutarate dehydrogenase E1 component: Wbm0395. Then: 3-Carboxy-1-hydroxypropyl-ThPP + Enzyme N6-(lipoyl)lysine <=> [Dihydrolipoyllysine-residue succinyltransferase] S-succinyldihydrolipoyllysine + Thiamin diphosphate (R03316, EC 1.2.4.2). Catalysed by 2-oxoglutarate dehydrogenase E1 component: Wbm0395. Alternatively: 2-Oxoglutarate + Enzyme N6-(lipoyl)lysine <=> [Dihydrolipoyllysine-residue succinyltransferase] S-succinyldihydrolipoyllysine + CO2 (R01700, EC 1.2.4.2). Catalysed by 2-oxoglutarate dehydrogenase E1 component: Wbm0395.
(5) [Dihydrolipoyllysine-residue succinyltransferase] S-succinyldihydrolipoyllysine => Succinyl-CoA + Enzyme N6-(dihydrolipoyl)lysine. Succinyl-CoA + Enzyme N6-(dihydrolipoyl)lysine <=> CoA + [Dihydrolipoyllysine-residue succinyltransferase] S-succinyldihydrolipoyllysine (R02570, EC 2.3.1.61). Catalysed by 2-oxoglutarate dehydrogenase E2 component (dihydrolipoamide succinyltransferase): Wbm0108.
(6) Enzyme N6-(dihydrolipoyl)lysine <=> Enzyme N6-(lipoyl)lysine. Enzyme N6-(dihydrolipoyl)lysine + NAD+ <=> Enzyme N6-(lipoyl)lysine + NADH + H+ (R07618, EC 1.8.1.4). Catalysed by dihydrolipoyl dehydrogenase: Wbm0559, Wbm0561.
(7) Succinyl-CoA <=> Succinate. ATP + Succinate + CoA <=> ADP + Orthophosphate + Succinyl-CoA (R00405, EC 6.2.1.5). Catalysed by succinyl-CoA synthetase alpha subunit: Wbm0519; succinyl-CoA synthetase beta subunit: Wbm0520.
(8) Succinate <=> Fumarate. Quinone + Succinate <=> Hydroquinone + Fumarate (R02164, EC 1.3.5.1). Catalysed by succinate dehydrogenase flavoprotein subunit: Wbm0448; succinate dehydrogenase iron-sulfur subunit: Wbm0600; succinate dehydrogenase cytochrome b subunit: Wbm0486; succinate dehydrogenase membrane anchor subunit: Wbm0485.
(9) Fumarate <=> (S)-Malate. (S)-Malate <=> Fumarate + H2O (R01082, EC 4.2.1.2). Catalysed by fumarate hydratase, class II: Wbm0504.
(10) (S)-Malate <=> Oxaloacetate. (S)-Malate + NAD+ <=> Oxaloacetate + NADH + H+ (R00342, EC 1.1.1.37). Catalysed by malate dehydrogenase: Wbm0244.

## Reaction sequence 3
(1) 5-Phospho-alpha-D-ribose 1-diphosphate + L-Glutamine <=> 5-Phosphoribosylamine. 5-Phosphoribosylamine + Diphosphate + L-Glutamate <=> L-Glutamine + 5-Phospho-alpha-D-ribose 1-diphosphate + H2O (R01072, EC 2.4.2.14). Catalysed by amidophosphoribosyltransferase: Wbm0255.
(2) 5-Phosphoribosylamine <=> 5'-Phosphoribosylglycinamide. ATP + 5-Phosphoribosylamine + Glycine <=> ADP + Orthophosphate + 5'-Phosphoribosylglycinamide (R04144, EC 6.3.4.13). Catalysed by phosphoribosylamine---glycine ligase: Wbm0465.
(3) 5'-Phosphoribosylglycinamide <=> 5'-Phosphoribosyl-N-formylglycinamide. 10-Formyltetrahydrofolate + 5'-Phosphoribosylglycinamide <=> Tetrahydrofolate + 5'-Phosphoribosyl-N-formylglycinamide (R04325, EC 2.1.2.2). Catalysed by phosphoribosylglycinamide formyltransferase 1: Wbm0420.
(4) 5'-Phosphoribosyl-N-formylglycinamide <=> 2-(Formamido)-N1-(5'-phosphoribosyl)acetamidine. ATP + 5'-Phosphoribosyl-N-formylglycinamide + L-Glutamine + H2O <=> ADP + Orthophosphate + 2-(Formamido)-N1-(5'-phosphoribosyl)acetamidine + L-Glutamate (R04463, EC 6.3.5.3). Catalysed by phosphoribosylformylglycinamidine synthase subunit PurQ / glutaminase: Wbm0232; phosphoribosylformylglycinamidine synthase subunit PurSL: Wbm0271.
(5) 2-(Formamido)-N1-(5'-phosphoribosyl)acetamidine <=> Aminoimidazole ribotide. ATP + 2-(Formamido)-N1-(5'-phosphoribosyl)acetamidine <=> ADP + Orthophosphate + Aminoimidazole ribotide (R04208, EC 6.3.3.1). Catalysed by phosphoribosylformylglycinamidine cyclo-ligase: Wbm0226.
(6) Aminoimidazole ribotide <=> 5-Carboxyamino-1-(5-phospho-D-ribosyl)imidazole. ATP + Aminoimidazole ribotide + HCO3- <=> ADP + Orthophosphate + 5-Carboxyamino-1-(5-phospho-D-ribosyl)imidazole (R07404, EC 6.3.4.18). Catalysed by 5-(carboxyamino)imidazole ribonucleotide synthase: Wbm0041.
(7) 5-Carboxyamino-1-(5-phospho-D-ribosyl)imidazole <=> 1-(5-Phospho-D-ribosyl)-5-amino-4-imidazolecarboxylate (R07405, EC 5.4.99.18). Catalysed by 5-(carboxyamino)imidazole ribonucleotide mutase: Wbm0397.
(8) 1-(5-Phospho-D-ribosyl)-5-amino-4-imidazolecarboxylate <=> 1-(5'-Phosphoribosyl)-5-amino-4-(N-succinocarboxamide)-imidazole. ATP + 1-(5-Phospho-D-ribosyl)-5-amino-4-imidazolecarboxylate + L-Aspartate <=> ADP + Orthophosphate + 1-(5'-Phosphoribosyl)-5-amino-4-(N-succinocarboxamide)-imidazole (R04591, EC 6.3.2.6). Catalysed by phosphoribosylaminoimidazole-succinocarboxamide synthase: Wbm0227.
(9) 1-(5'-Phosphoribosyl)-5-amino-4-(N-succinocarboxamide)-imidazole <=> 1-(5'-Phosphoribosyl)-5-amino-4-imidazolecarboxamide. 1-(5'-Phosphoribosyl)-5-amino-4-(N-succinocarboxamide)-imidazole <=> Fumarate + 1-(5'-Phosphoribosyl)-5-amino-4-imidazolecarboxamide (R04559, EC 4.3.2.2). Catalysed by adenylosuccinate lyase: Wbm0503.
(10) 1-(5'-Phosphoribosyl)-5-amino-4-imidazolecarboxamide <=> 1-(5'-Phosphoribosyl)-5-formamido-4-imidazolecarboxamide. 10-Formyltetrahydrofolate + 1-(5'-Phosphoribosyl)-5-amino-4-imidazolecarboxamide <=> Tetrahydrofolate + 1-(5'-Phosphoribosyl)-5-formamido-4-imidazolecarboxamide (R04560, EC 2.1.2.3). Catalysed by phosphoribosylaminoimidazolecarboxamide formyltransferase / IMP cyclohydrolase: Wbm0411.
(11) 1-(5'-Phosphoribosyl)-5-formamido-4-imidazolecarboxamide <=> IMP. IMP + H2O <=> 1-(5'-Phosphoribosyl)-5-formamido-4-imidazolecarboxamide (R01127, EC 3.5.4.10). Catalysed by phosphoribosylaminoimidazolecarboxamide formyltransferase / IMP cyclohydrolase: Wbm0411.

## Reaction sequence 4
(1) ADP <=> dADP. dADP + Thioredoxin disulfide + H2O <=> Thioredoxin + ADP (R02017, EC 1.17.4.1). Catalysed by ribonucleoside-diphosphate reductase alpha chain: Wbm0695; ribonucleoside-diphosphate reductase beta chain: Wbm0267.
(2) dADP <=> dATP. ATP + dADP <=> ADP + dATP (R01137, EC 2.7.4.6). Catalysed by nucleoside-diphosphate kinase: Wbm0717.
(3) New starting compound: GDP <=> dGDP. dGDP + Thioredoxin disulfide + H2O <=> GDP + Thioredoxin (R02019, EC 1.17.4.1). Catalysed by ribonucleoside-diphosphate reductase alpha chain: Wbm0695; ribonucleoside-diphosphate reductase beta chain: Wbm0267.
(4) dGDP <=> dGTP. ATP + dGDP <=> ADP + dGTP (R01857, EC 2.7.4.6). Catalysed by nucleoside-diphosphate kinase: Wbm0717.
(5) New starting compound: CDP <=> dCDP. dCDP + Thioredoxin disulfide + H2O <=> Thioredoxin + CDP (R02024, EC 1.17.4.1). Catalysed by ribonucleoside-diphosphate reductase alpha chain: Wbm0695; ribonucleoside-diphosphate reductase beta chain: Wbm0267.
(6) dCDP <=> dCTP. ATP + dCDP <=> ADP + dCTP (R02326, EC 2.7.4.6). Catalysed by nucleoside-diphosphate kinase: Wbm0717.
(7) New starting compound: UDP <=> dUDP. dUDP + Thioredoxin disulfide + H2O <=> Thioredoxin + UDP (R02018, EC 1.17.4.1). Catalysed by ribonucleoside-diphosphate reductase alpha chain: Wbm0695; ribonucleoside-diphosphate reductase beta chain: Wbm0267.
(8) dUDP <=> dUTP. ATP + dUDP <=> ADP + dUTP (R02331, EC 2.7.4.6). Catalysed by nucleoside-diphosphate kinase: Wbm0717.

## Reaction sequence 5
(1) UDP <=> dUDP. Reaction R02018 (Wbm0695, Wbm0267), as in step 7 of reaction sequence 4.
(2) dUDP <=> dUTP. Reaction R02331 (Wbm0717), as in step 8 of reaction sequence 4.
(3) dUTP <=> dUMP. dUTP + H2O <=> dUMP + Diphosphate (R02100, EC 3.6.1.23). Catalysed by dUTP diphosphatase: Wbm0355.
(4) dUMP <=> dTMP. 5,10-Methylenetetrahydrofolate + dUMP + NADPH + H+ <=> Tetrahydrofolate + dTMP + NADP+ (R06613, EC 2.1.1.148). Catalysed by thymidylate synthase (FAD): Wbm0741.
(5) dTMP <=> dTDP. ATP + dTMP <=> ADP + dTDP (R02094, EC 2.7.4.9). Catalysed by dTMP kinase: Wbm0148.
(6) dTDP <=> dTTP. ATP + dTDP <=> ADP + dTTP (R02093, EC 2.7.4.6). Catalysed by nucleoside-diphosphate kinase: Wbm0717.

## Reaction sequence 6
(1) IMP <=> Xanthosine 5'-phosphate. IMP + NAD+ + H2O <=> Xanthosine 5'-phosphate + NADH + H+ (R01130, EC 1.1.1.205). Catalysed by IMP dehydrogenase: Wbm0527.
(2) Xanthosine 5'-phosphate <=> GMP. ATP + Xanthosine 5'-phosphate + Ammonia <=> AMP + Diphosphate + GMP (R01230, EC 6.3.5.2). Catalysed by GMP synthase (glutamine-hydrolysing): Wbm0443. Alternatively: ATP + Xanthosine 5'-phosphate + L-Glutamine + H2O <=> AMP + Diphosphate + GMP + L-Glutamate (R01231, EC 6.3.5.2). Catalysed by GMP synthase (glutamine-hydrolysing): Wbm0443.
(3) GMP <=> GDP. ATP + GMP <=> ADP + GDP (R00332, EC 2.7.4.8). Catalysed by guanylate kinase: Wbm0580.
(4) GDP <=> GTP. ATP + GDP <=> ADP + GTP (R00330, EC 2.7.4.6). Catalysed by nucleoside-diphosphate kinase: Wbm0717.

## Reaction sequence 7
(1) UMP <=> UDP. ATP + UMP <=> ADP + UDP (R00158, EC 2.7.4.22). Catalysed by uridylate kinase: Wbm0806.
(2) UDP <=> UTP. ATP + UDP <=> ADP + UTP (R00156, EC 2.7.4.6). Catalysed by nucleoside-diphosphate kinase: Wbm0717.
(3) UTP <=> CTP. ATP + UTP + Ammonia <=> ADP + Orthophosphate + CTP (R00571, EC 6.3.4.2). Catalysed by CTP synthase: Wbm0169. Alternatively: ATP + UTP + L-Glutamine + H2O <=> ADP + Orthophosphate + CTP + L-Glutamate (R00573, EC 6.3.4.2). Catalysed by CTP synthase: Wbm0169.
(4) CTP <=> CDP. ATP + CDP <=> ADP + CTP (R00570, EC 2.7.4.6). Catalysed by nucleoside-diphosphate kinase: Wbm0717.

## Reaction sequence 8
(1) IMP <=> N6-(1,2-Dicarboxyethyl)-AMP. GTP + IMP + L-Aspartate <=> GDP + Orthophosphate + N6-(1,2-Dicarboxyethyl)-AMP (R01135, EC 6.3.4.4). Catalysed by adenylosuccinate synthase: Wbm0273.
(2) N6-(1,2-Dicarboxyethyl)-AMP <=> AMP. N6-(1,2-Dicarboxyethyl)-AMP <=> Fumarate + AMP (R01083, EC 4.3.2.2). Catalysed by adenylosuccinate lyase: Wbm0503.
(3) AMP <=> ADP. ATP + AMP <=> 2 ADP (R00127, EC 2.7.4.3). Catalysed by adenylate kinase: Wbm0321.
(4) ADP <=> ATP. ATP + NDP <=> ADP + Nucleoside triphosphate (R00331, EC 2.7.4.6). Catalysed by nucleoside-diphosphate kinase: Wbm0717.

## Reaction sequence 9
(1) Octanoyl-[acp] <=> [Lipoyl-carrier protein E2]-N6-octanoyl-L-lysine. Octanoyl-[acp] + Lipoyl-carrier protein E2 <=> [Lipoyl-carrier protein E2]-N6-octanoyl-L-lysine + Acyl-carrier protein (R12427, EC 2.3.1.181). Catalysed by lipoyl(octanoyl) transferase: Wbm0235.
(2) [Lipoyl-carrier protein E2]-N6-octanoyl-L-lysine <=> Enzyme N6-(dihydrolipoyl)lysine. [Lipoyl-carrier protein E2]-N6-octanoyl-L-lysine + [Fe-S] cluster scaffold protein carrying a [4Fe-4S]2+ cluster + 2 S-Adenosyl-L-methionine + 2 Reduced [2Fe-2S] ferredoxin + 8 H+ <=> Enzyme N6-(dihydrolipoyl)lysine + [Fe-S] cluster scaffold protein + 2 Hydrogen sulfide + 4 Fe2+ + 2 L-Methionine + 2 5'-Deoxyadenosine + 2 Oxidized [2Fe-2S] ferredoxin (R12423, EC 2.8.1.8). Catalysed by lipoyl synthase: Wbm0303.
(3) From the substrate of step 1: Octanoyl-[acp] <=> [Glycine cleavage system H]-N6-octanoyl-L-lysine. Octanoyl-[acp] + Glycine cleavage system H <=> [Glycine cleavage system H]-N6-octanoyl-L-lysine + Acyl-carrier protein (R12428, EC 2.3.1.181). Catalysed by lipoyl(octanoyl) transferase: Wbm0235.
(4) [Glycine cleavage system H]-N6-octanoyl-L-lysine <=> Dihydrolipoylprotein. [Glycine cleavage system H]-N6-octanoyl-L-lysine + [Fe-S] cluster scaffold protein carrying a [4Fe-4S]2+ cluster + 2 S-Adenosyl-L-methionine + 2 Reduced [2Fe-2S] ferredoxin + 8 H+ <=> Dihydrolipoylprotein + [Fe-S] cluster scaffold protein + 2 Hydrogen sulfide + 4 Fe2+ + 2 L-Methionine + 2 5'-Deoxyadenosine + 2 Oxidized [2Fe-2S] ferredoxin (R12424, EC 2.8.1.8). Catalysed by lipoyl synthase: Wbm0303.

## Reaction sequence 10
(1) Phosphatidate <=> CDP-diacylglycerol. CTP + Phosphatidate <=> Diphosphate + CDP-diacylglycerol (R01799, EC 2.7.7.41). Catalysed by phosphatidate cytidylyltransferase: Wbm0803.
(2) CDP-diacylglycerol <=> Phosphatidylserine. CDP-diacylglycerol + L-Serine <=> CMP + Phosphatidylserine (R01800, EC 2.7.8.8). Catalysed by CDP-diacylglycerol---serine O-phosphatidyltransferase: Wbm0425.
(3) Phosphatidylserine <=> Phosphatidylethanolamine. Phosphatidylserine <=> Phosphatidylethanolamine + CO2 (R02055, EC 4.1.1.65). Catalysed by phosphatidylserine decarboxylase: Wbm0426.

## Reaction sequence 11
(1) L-Glutamate <=> gamma-L-Glutamyl-L-cysteine. ATP + L-Glutamate + L-Cysteine <=> ADP + Orthophosphate + gamma-L-Glutamyl-L-cysteine (R00894, EC 6.3.2.2). Catalysed by glutamate---cysteine ligase: Wbm0721.
(2) gamma-L-Glutamyl-L-cysteine <=> Glutathione. ATP + gamma-L-Glutamyl-L-cysteine + Glycine <=> ADP + Orthophosphate + Glutathione (R00497, EC 6.3.2.3). Catalysed by glutathione synthase: Wbm0556.

## Reaction sequence 12
(1) (S)-Malate <=> Pyruvate + CO2. (S)-Malate + NADP+ <=> Pyruvate + CO2 + NADPH + H+ (R00216, EC 1.1.1.40). Catalysed by malate dehydrogenase (oxaloacetate-decarboxylating)(NADP+): Wbm0674.
(2) Pyruvate <=> Phosphoenolpyruvate. ATP + Pyruvate + Orthophosphate <=> AMP + Phosphoenolpyruvate + Diphosphate (R00206, EC 2.7.9.1). Catalysed by pyruvate, orthophosphate dikinase: Wbm0209.

## Reaction sequence 13
(1) L-Proline <=> (S)-1-Pyrroline-5-carboxylate. L-Proline + Quinone <=> (S)-1-Pyrroline-5-carboxylate + Hydroquinone (R01253, EC 1.5.5.2). Catalysed by RHH-type transcriptional regulator, proline utilization regulon repressor / proline dehydrogenase / delta 1-pyrroline-5-carboxylate dehydrogenase: Wbm0539.
(2) (S)-1-Pyrroline-5-carboxylate <=> L-Glutamate 5-semialdehyde. L-Glutamate 5-semialdehyde <=> (S)-1-Pyrroline-5-carboxylate + H2O (R03314). Non-enzymatic.
(3) L-Glutamate 5-semialdehyde <=> L-Glutamate. L-Glutamate 5-semialdehyde + NADP+ + H2O <=> L-Glutamate + NADPH + H+ (R13148, EC 1.2.1.88). Catalysed by RHH-type transcriptional regulator, proline utilization regulon repressor / proline dehydrogenase / delta 1-pyrroline-5-carboxylate dehydrogenase: Wbm0539.

## Reaction sequence 14 (genes listed for only part of it)
(1) CO2 + D-Ribulose 1,5-bisphosphate <=> 3-Phospho-D-glycerate. Reaction R00024. No gene is listed for this step.
(2) 3-Phospho-D-glycerate <=> 3-Phospho-D-glyceroyl phosphate. ATP + 3-Phospho-D-glycerate <=> ADP + 3-Phospho-D-glyceroyl phosphate (R01512, EC 2.7.2.3). Catalysed by phosphoglycerate kinase: Wbm0684.
(3) 3-Phospho-D-glyceroyl phosphate <=> D-Glyceraldehyde 3-phosphate. D-Glyceraldehyde 3-phosphate + Orthophosphate + NAD+ <=> 3-Phospho-D-glyceroyl phosphate + NADH + H+ (R01061, EC 1.2.1.12). Catalysed by glyceraldehyde 3-phosphate dehydrogenase (phosphorylating): Wbm0298.
(4) D-Glyceraldehyde 3-phosphate <=> Glycerone phosphate (R01015, EC 5.3.1.1). Catalysed by triosephosphate isomerase (TIM): Wbm0408.
(5) D-Glyceraldehyde 3-phosphate + Glycerone phosphate <=> D-Fructose 1,6-bisphosphate. D-Fructose 1,6-bisphosphate <=> Glycerone phosphate + D-Glyceraldehyde 3-phosphate (R01068, EC 4.1.2.13). Catalysed by fructose-bisphosphate aldolase, class I: Wbm0097.
(6) D-Fructose 1,6-bisphosphate <=> D-Fructose 6-phosphate. D-Fructose 1,6-bisphosphate + H2O <=> D-Fructose 6-phosphate + Orthophosphate (R00762, EC 3.1.3.11). Catalysed by fructose-1,6-bisphosphatase II: Wbm0158.
(7) D-Fructose 6-phosphate + D-Glyceraldehyde 3-phosphate <=> D-Erythrose 4-phosphate + D-Xylulose 5-phosphate (R01067, EC 2.2.1.1). Catalysed by transketolase: Wbm0664.
(8) D-Erythrose 4-phosphate + Glycerone phosphate <=> Sedoheptulose 1,7-bisphosphate. Sedoheptulose 1,7-bisphosphate <=> Glycerone phosphate + D-Erythrose 4-phosphate (R01829, EC 4.1.2.13). Catalysed by fructose-bisphosphate aldolase, class I: Wbm0097.
(9) From the product of step 7: D-Erythrose 4-phosphate + D-Fructose 6-phosphate <=> Sedoheptulose 7-phosphate + D-Glyceraldehyde 3-phosphate. Sedoheptulose 7-phosphate + D-Glyceraldehyde 3-phosphate <=> D-Erythrose 4-phosphate + D-Fructose 6-phosphate (R08575, EC 2.2.1.2). Catalysed by transaldolase: Wbm0686.
(10) From the product of step 8: Sedoheptulose 1,7-bisphosphate <=> Sedoheptulose 7-phosphate. Reaction R01845. No gene is listed for this step.

This pathway is Metabolic pathways - Wolbachia endosymbiont strain TRS of Brugia malayi.
KEGG pathway wbm01100
Class: Pathway map
